Exchange and demand reactions in Companilactobacillus farciminis
Subsystem of Lactobacillus farciminis strain CNCM-I-3699-R (Tjmoutinho/Lactobacillus), a genome-scale metabolic model of Companilactobacillus farciminis. It holds 93 reactions.

Boundary reactions, extracellular, both ways: H+; L-methionine R-oxide; Pb; L-alanylglycine; ala-L-Thr-L; PPi; ala-L-glu-L; Salicin; Cd2+; GLUM; D-Fructose; Glycerol-3-phosphate; H2O; L-Glutamate; Na+; Cu2+; D-Mannitol; Cys-Gly; NH3; L-Arginine; Ornithine; Maltose; Glycerol; Gly-Met; Phosphate; L-Methionine; Zn2+; ala-L-asp-L; Sucrose; Dulcose; Gly-Phe; Xylose; D-Methionine; N-Acetyl-D-glucosamine; Butyro-betaine; Gly-Cys; Ursin; LACT; XAN; Gly-Gln; Allantoin; Sorbitol; Cytosine; Mg; D-Mannose; Thiamin; L-Lactate; L-Lysine; BET; Gly-Tyr; fe3; Mn2+; Co2+; ARSENOBETAINE; L-Methionine S-oxide; Cl-; Hg2+; Ala-Leu; gly-asp-L; D-Glucose; TRHL; HYXN; crotonobetaine; gly-pro-L; Gly-Leu; O2; gly-glu-L; Ala-Gln; Uracil; met-L-ala-L; gly-asn-L; K+; Ala-His; CELB; CO2; NADP; Riboflavin; ocdca; Heme; Ca2+; Dephospho-CoA; dGTP; Sulfate; Spermidine; Menaquinone 7; L-Tryptophan; L-Isoleucine; L-Valine; Adenosine; Folate; GTP; CoA.

Boundary reactions, cytosol, both ways: Biomass.